iHN637_Glucose (FrekMown/chemocobra): Membrane Lipid Metabolism
Organism: an organism or community that the file does not name
8 reactions and 8 genes.
The model file names no subsystems; reactions are grouped by the subsystem or pathway that their identifiers have in BiGG, VMH, KEGG or MetaCyc, so a group may be only a fragment of its pathway.

reaction | equation | compartment | EC | gene rule | PMID
ACACT1r: Acetyl-CoA C-acetyltransferase | 2 Acetyl-CoA -> Acetoacetyl-CoA + CoA | cytosol | 2.3.1.9 | - | - Closed in the default model.
HACD1: 3-hydroxyacyl-CoA dehydrogenase (acetoacetyl-CoA) | Acetoacetyl-CoA + H+ + NADH -> (S)-3-Hydroxybutanoyl-CoA + NAD+ | cytosol | 1.1.1.35 | - | - Closed in the default model.
ECOAH1: 3-hydroxyacyl-CoA dehydratase (3-hydroxybutanoyl-CoA) | (S)-3-Hydroxybutanoyl-CoA -> Crotonoyl-CoA + H2O | cytosol | 4.2.1.150, 4.2.1.17, 4.2.1.55 | - | - Closed in the default model.
ACCOAC: Acetyl-CoA carboxylase | Acetyl-CoA + ATP + Bicarbonate -> ADP + H+ + Malonyl CoA + Phosphate | cytosol | 6.4.1.2 | CLJU_RS20735 and CLJU_RS20740 and CLJU_RS20745 and CLJU_RS20755 | -
MCOATA: Malonyl-CoA-ACP transacylase | Acyl carrier protein + Malonyl CoA <-> CoA + Malonyl-[acyl-carrier protein] | cytosol | 2.3.1.-, 2.3.1.0, 2.3.1.39 | CLJU_RS06285 and CLJU_RS20770 | -
KAS14: Beta-ketoacyl-ACP synthase | Acetyl-ACP + H+ + Malonyl-[acyl-carrier protein] -> Acyl carrier protein + Acetoacetyl-ACP + CO2 | cytosol | 2.3.1.-, 2.3.1.179, 2.3.1.180 | CLJU_RS20760 | -
ACOATA: Acetyl-CoA ACP transacylase | Acyl carrier protein + Acetyl-CoA <-> Acetyl-ACP + CoA | cytosol | 2.3.1.-, 2.3.1.179, 2.3.1.180 | CLJU_RS06285 and CLJU_RS20780 | -
KAS15: Beta-ketoacyl-ACP synthase (2) | Acetyl-CoA + H+ + Malonyl-[acyl-carrier protein] -> Acetoacetyl-ACP + CO2 + CoA | cytosol | 2.3.1.180 | CLJU_RS20780 | -